# Microbial metabolism in diverse environments - Achromobacter sp. ES-001 (part 3 of 3)
KEGG pathway acha01120
Organism: Achromobacter sp. ES-001 (Prokaryotes > Bacteria > Betaproteobacteria > Achromobacter)
Derived from the reference map by orthology, which does not show that the pathway is active here.

Further reactions:
4-Carboxy-4-hydroxy-2-oxoadipate <=> Pyruvate + Oxaloacetate. 4-Carboxy-4-hydroxy-2-oxoadipate <=> Oxaloacetate + Pyruvate (R00350, EC 4.1.3.17). Catalysed by 4-hydroxy-4-methyl-2-oxoglutarate aldolase: KYT87_24500.
O-Phospho-L-serine <=> L-Serine. O-Phospho-L-serine + H2O <=> L-Serine + Orthophosphate (R00582, EC 3.1.3.3). Catalysed by phosphoserine phosphatase: serB (KYT87_06210), serB (KYT87_13350).
(R)-Lactate <=> Pyruvate. (R)-Lactate + NAD+ <=> Pyruvate + NADH + H+ (R00704, EC 1.1.1.28). Catalysed by D-lactate dehydrogenase (quinone): dld (KYT87_11475).
Ethanol <=> Acetaldehyde. Ethanol + NADP+ <=> Acetaldehyde + NADPH + H+ (R00746, EC 1.1.1.2). Catalysed by alcohol dehydrogenase (NADP+): KYT87_18325.
Ethanol <=> Acetaldehyde. Ethanol + NAD+ <=> Acetaldehyde + NADH + H+ (R00754, EC 1.1.1.1). Catalysed by S-(hydroxymethyl)glutathione dehydrogenase / alcohol dehydrogenase: KYT87_01380; alcohol dehydrogenase, propanol-preferring: KYT87_13865, adhP (KYT87_22435).
D-Fructose 1-phosphate <=> Glycerone phosphate. D-Fructose 1-phosphate <=> Glycerone phosphate + D-Glyceraldehyde (R02568, EC 4.1.2.13). Catalysed by fructose-bisphosphate aldolase, class II: fba.
alpha-D-Glucose <=> beta-D-Glucose (R01602, EC 5.1.3.3). Catalysed by aldose 1-epimerase: KYT87_19410.
beta-D-Glucose <=> D-Glucono-1,5-lactone. beta-D-Glucose + NAD+ <=> D-Glucono-1,5-lactone + NADH + H+ (R01520, EC 1.1.1.47). Catalysed by glucose 1-dehydrogenase: KYT87_24185.
D-Glucono-1,5-lactone <=> D-Gluconic acid. D-Glucono-1,5-lactone + H2O <=> D-Gluconic acid (R01519, EC 3.1.1.17). Catalysed by gluconolactonase: KYT87_14830, KYT87_15625.
beta-D-Glucose <=> D-Glucono-1,5-lactone. beta-D-Glucose + NADP+ <=> D-Glucono-1,5-lactone + NADPH + H+ (R01521, EC 1.1.1.47). Catalysed by glucose 1-dehydrogenase: KYT87_24185.
D-Glucose 1-phosphate <=> alpha-D-Glucose 6-phosphate (R00959, EC 5.4.2.2). Catalysed by phosphomannomutase / phosphoglucomutase: KYT87_18840, KYT87_25245.
Butanoyl-CoA <=> Crotonoyl-CoA. Butanoyl-CoA + NAD+ <=> Crotonoyl-CoA + NADH + H+ (R01171, EC 1.3.1.44). Catalysed by enoyl-[acyl-carrier protein] reductase / trans-2-enoyl-CoA reductase (NAD+): KYT87_13360.
Butanoyl-CoA <=> Crotonoyl-CoA. Butanoyl-CoA + FAD <=> FADH2 + Crotonoyl-CoA (R01175, EC 1.3.8.1). Catalysed by butyryl-CoA dehydrogenase: KYT87_13045.
Benzoyl phosphate <=> Benzoate. Benzoyl phosphate + H2O <=> Benzoate + Orthophosphate (R01421, EC 3.6.1.7). Catalysed by acylphosphatase: KYT87_00060.
Pyridoxine <=> Pyridoxal. Pyridoxine + NADP+ <=> Pyridoxal + NADPH + H+ (R01708, EC 1.1.1.65). Catalysed by pyridoxine 4-dehydrogenase: KYT87_16095.
Pyridoxamine <=> Pyridoxal. Pyridoxamine + H2O + Oxygen <=> Pyridoxal + Ammonia + Hydrogen peroxide (R01710, EC 1.4.3.5). Catalysed by pyridoxamine 5'-phosphate oxidase: pdxH (KYT87_04155).
Pyridoxine <=> Pyridoxal. Pyridoxine + Oxygen <=> Pyridoxal + Hydrogen peroxide (R01711, EC 1.4.3.5). Catalysed by pyridoxamine 5'-phosphate oxidase: pdxH.
L-Homoserine <=> O-Phospho-L-homoserine. ATP + L-Homoserine <=> ADP + O-Phospho-L-homoserine (R01771, EC 2.7.1.39). Catalysed by homoserine kinase type II: KYT87_09270.
O-Phospho-L-homoserine <=> L-Threonine. O-Phospho-L-homoserine + H2O <=> L-Threonine + Orthophosphate (R01466, EC 4.2.3.1). Catalysed by threonine synthase: KYT87_06595, thrC (KYT87_08125).
L-Threonine <=> Glycine. L-Threonine <=> Glycine + Acetaldehyde (R00751, EC 4.1.2.48). Catalysed by threonine aldolase: KYT87_00050, KYT87_01835, ltaE (KYT87_06700).
L-Homoserine <=> L-Aspartate 4-semialdehyde. L-Homoserine + NAD+ <=> L-Aspartate 4-semialdehyde + NADH + H+ (R01773, EC 1.1.1.3). Catalysed by homoserine dehydrogenase: KYT87_08120.
L-Homoserine <=> L-Aspartate 4-semialdehyde. L-Homoserine + NADP+ <=> L-Aspartate 4-semialdehyde + NADPH + H+ (R01775, EC 1.1.1.3). Catalysed by homoserine dehydrogenase: KYT87_08120.
L-Homoserine <=> O-Succinyl-L-homoserine. Succinyl-CoA + L-Homoserine <=> CoA + O-Succinyl-L-homoserine (R01777, EC 2.3.1.46). Catalysed by homoserine O-acetyltransferase/O-succinyltransferase: KYT87_02060.
Pectate <=> 4-(4-Deoxy-alpha-D-gluc-4-enuronosyl)-D-galacturonate. Pectate <=> 4-(4-Deoxy-alpha-D-gluc-4-enuronosyl)-D-galacturonate + Pectate (R02361, EC 4.2.2.2). Catalysed by pectate lyase: KYT87_01195.
(S)-Lactate <=> Pyruvate. (S)-Lactate + NAD+ <=> Pyruvate + NADH + H+ (R00703, EC 1.1.1.27). Catalysed by L-lactate dehydrogenase: KYT87_28180.
D-Mannonate <=> D-Fructuronate. D-Mannonate + NAD+ <=> D-Fructuronate + NADH + H+ (R02454, EC 1.1.1.57). Catalysed by fructuronate reductase: KYT87_02235, KYT87_24905.
epsilon-Caprolactone <=> 6-Hydroxyhexanoic acid. epsilon-Caprolactone + H2O <=> 6-Hydroxyhexanoic acid (R03751, EC 3.1.1.17). Catalysed by gluconolactonase: KYT87_14830, KYT87_15625.
N-Succinyl-LL-2,6-diaminoheptanedioate <=> LL-2,6-Diaminoheptanedioate. N-Succinyl-LL-2,6-diaminoheptanedioate + H2O <=> Succinate + LL-2,6-Diaminoheptanedioate (R02734, EC 3.5.1.18). Catalysed by succinyl-diaminopimelate desuccinylase: KYT87_06975, dapE (KYT87_16990).
LL-2,6-Diaminoheptanedioate <=> meso-2,6-Diaminoheptanedioate (R02735, EC 5.1.1.7). Catalysed by diaminopimelate epimerase: dapF (KYT87_28605).
meso-2,6-Diaminoheptanedioate <=> L-Lysine. meso-2,6-Diaminoheptanedioate <=> L-Lysine + CO2 (R00451, EC 4.1.1.20). Catalysed by diaminopimelate decarboxylase: lysA (KYT87_17325), lysA (KYT87_29100).
L-Fuculose 1-phosphate <=> (S)-Lactaldehyde + Glycerone phosphate. L-Fuculose 1-phosphate <=> Glycerone phosphate + (S)-Lactaldehyde (R02262, EC 4.1.2.17). Catalysed by L-fuculose-phosphate aldolase: KYT87_10425, KYT87_20075, KYT87_24560.
2-Carboxy-2,5-dihydro-5-oxofuran-2-acetate <=> 3-Carboxy-cis,cis-muconate (R03307, EC 5.5.1.2). Catalysed by 3-carboxy-cis,cis-muconate cycloisomerase: KYT87_19875.
2-Carboxy-2,5-dihydro-5-oxofuran-2-acetate <=> 2-Oxo-2,3-dihydrofuran-5-acetate. 2-Carboxy-2,5-dihydro-5-oxofuran-2-acetate <=> 2-Oxo-2,3-dihydrofuran-5-acetate + CO2 (R03470, EC 4.1.1.44). Catalysed by 4-carboxymuconolactone decarboxylase: KYT87_00425, KYT87_01210, KYT87_20220, KYT87_25650.
3-Hydroxy-3-(4-methylpent-3-en-1-yl)glutaryl-CoA <=> 7-Methyl-3-oxo-6-octenoyl-CoA. 3-Hydroxy-3-(4-methylpent-3-en-1-yl)glutaryl-CoA <=> 7-Methyl-3-oxo-6-octenoyl-CoA + Acetate (R08090, EC 4.1.3.4). Catalysed by hydroxymethylglutaryl-CoA lyase: KYT87_21095, KYT87_24695, KYT87_27960.
7-Methyl-3-oxo-6-octenoyl-CoA <=> 5-Methylhex-4-enoyl-CoA + Acetyl-CoA. 7-Methyl-3-oxo-6-octenoyl-CoA + CoA <=> 5-Methylhex-4-enoyl-CoA + Acetyl-CoA (R08091, EC 2.3.1.16). Catalysed by acetyl-CoA acyltransferase: KYT87_12430, KYT87_16685, KYT87_18965, KYT87_27270.
(2E)-5-Methylhexa-2,4-dienoyl-CoA <=> 3-Hydroxy-5-methylhex-4-enoyl-CoA. (2E)-5-Methylhexa-2,4-dienoyl-CoA + H2O <=> 3-Hydroxy-5-methylhex-4-enoyl-CoA (R08093, EC 4.2.1.17). Catalysed by enoyl-CoA hydratase: KYT87_01755; 3-hydroxyacyl-CoA dehydrogenase / enoyl-CoA hydratase / 3-hydroxybutyryl-CoA epimerase: KYT87_18950.
3-Hydroxy-5-methylhex-4-enoyl-CoA <=> 5-Methyl-3-oxo-4-hexenoyl-CoA. 3-Hydroxy-5-methylhex-4-enoyl-CoA + NAD+ <=> 5-Methyl-3-oxo-4-hexenoyl-CoA + NADH + H+ (R08094, EC 1.1.1.35). Catalysed by 3-hydroxyacyl-CoA dehydrogenase / enoyl-CoA hydratase / 3-hydroxybutyryl-CoA epimerase: KYT87_18950.
5-Methyl-3-oxo-4-hexenoyl-CoA <=> 3-Methylcrotonyl-CoA. 5-Methyl-3-oxo-4-hexenoyl-CoA + CoA <=> 3-Methylcrotonyl-CoA + Acetyl-CoA (R08095, EC 2.3.1.16). Catalysed by acetyl-CoA acyltransferase: KYT87_12430, KYT87_16685, KYT87_18965, KYT87_27270.
4-Hydroxyphenylglyoxylate <=> 4-Hydroxybenzaldehyde. 4-Hydroxyphenylglyoxylate <=> 4-Hydroxybenzaldehyde + CO2 (R02672, EC 4.1.1.7). Catalysed by benzoylformate decarboxylase: mdlC (KYT87_20595).
2-Aminoethylphosphonate <=> Phosphonoacetaldehyde. 2-Aminoethylphosphonate + Pyruvate <=> Phosphonoacetaldehyde + L-Alanine (R04152, EC 2.6.1.37). Catalysed by 2-aminoethylphosphonate-pyruvate transaminase: KYT87_03895.
O-Phospho-L-serine <=> 3-Phosphonooxypyruvate. O-Phospho-L-serine + 2-Oxoglutarate <=> 3-Phosphonooxypyruvate + L-Glutamate (R04173, EC 2.6.1.52). Catalysed by phosphoserine aminotransferase: serC (KYT87_07310).
2,3,4,5-Tetrahydrodipicolinate <=> (2S,4S)-4-Hydroxy-2,3,4,5-tetrahydrodipicolinate. 2,3,4,5-Tetrahydrodipicolinate + NAD+ + H2O <=> (2S,4S)-4-Hydroxy-2,3,4,5-tetrahydrodipicolinate + NADH + H+ (R04198, EC 1.17.1.8). Catalysed by 4-hydroxy-tetrahydrodipicolinate reductase: dapB (KYT87_05355).
2,3,4,5-Tetrahydrodipicolinate <=> (2S,4S)-4-Hydroxy-2,3,4,5-tetrahydrodipicolinate. 2,3,4,5-Tetrahydrodipicolinate + NADP+ + H2O <=> (2S,4S)-4-Hydroxy-2,3,4,5-tetrahydrodipicolinate + NADPH + H+ (R04199, EC 1.17.1.8). Catalysed by 4-hydroxy-tetrahydrodipicolinate reductase: dapB.
3-Chloro-cis,cis-muconate <=> Protoanemonin. 3-Chloro-cis,cis-muconate <=> Protoanemonin + Hydrochloric acid + CO2 (R05390, EC 5.5.1.1). Catalysed by muconate cycloisomerase: KYT87_16040.
Protoanemonin <=> cis-Acetylacrylate. Protoanemonin + H2O <=> cis-Acetylacrylate (R05510, EC 3.1.1.45). Catalysed by carboxymethylenebutenolidase: KYT87_02455, KYT87_07705, KYT87_23090.
2-Pyrone-4,6-dicarboxylate <=> (1E)-4-Oxobut-1-ene-1,2,4-tricarboxylate. 2-Pyrone-4,6-dicarboxylate + H2O <=> (1E)-4-Oxobut-1-ene-1,2,4-tricarboxylate (R04277, EC 3.1.1.57). Catalysed by 2-pyrone-4,6-dicarboxylate lactonase: KYT87_08450, KYT87_11980.
2,3,4,5-Tetrahydrodipicolinate <=> N-Succinyl-2-L-amino-6-oxoheptanedioate. Succinyl-CoA + 2,3,4,5-Tetrahydrodipicolinate + H2O <=> CoA + N-Succinyl-2-L-amino-6-oxoheptanedioate (R04365, EC 2.3.1.117). Catalysed by 2,3,4,5-tetrahydropyridine-2,6-dicarboxylate N-succinyltransferase: dapD (KYT87_01850), dapD (KYT87_16985).
N-Succinyl-LL-2,6-diaminoheptanedioate <=> N-Succinyl-2-L-amino-6-oxoheptanedioate. N-Succinyl-LL-2,6-diaminoheptanedioate + 2-Oxoglutarate <=> N-Succinyl-2-L-amino-6-oxoheptanedioate + L-Glutamate (R04475, EC 2.6.1.17). Catalysed by acetylornithine/N-succinyldiaminopimelate aminotransferase: KYT87_00385, KYT87_08480; N-succinyldiaminopimelate aminotransferase: dapC (KYT87_16980).
cis-4-Carboxymethylenebut-2-en-4-olide <=> 2-Maleylacetate. cis-4-Carboxymethylenebut-2-en-4-olide + H2O <=> 2-Maleylacetate (R03893, EC 3.1.1.45). Catalysed by carboxymethylenebutenolidase: KYT87_02455, KYT87_07705, KYT87_23090.
Chloroacetaldehyde <=> Chloroacetic acid. Chloroacetaldehyde + NAD+ + H2O <=> Chloroacetic acid + NADH + H+ (R05286, EC 1.2.1.3). Catalysed by aldehyde dehydrogenase (NAD+): KYT87_10625, KYT87_25720.
Chloroacetic acid <=> Glycolate. Chloroacetic acid + H2O <=> Glycolate + Hydrochloric acid (R05287, EC 3.8.1.2, 3.8.1.3). Catalysed by 2-haloacid dehalogenase: KYT87_20795; haloacetate dehalogenase: KYT87_28465.
4-Methylmuconolactone <=> 3-Methyl-cis,cis-hexadienedioate (R05300, EC 5.5.1.1). Catalysed by muconate cycloisomerase: KYT87_16040.
trans-3-Chloro-2-propene-1-ol <=> trans-3-Chloroallyl aldehyde. trans-3-Chloro-2-propene-1-ol + NAD+ <=> trans-3-Chloroallyl aldehyde + NADH + H+ (R05233, EC 1.1.1.1). Catalysed by S-(hydroxymethyl)glutathione dehydrogenase / alcohol dehydrogenase: KYT87_01380; alcohol dehydrogenase, propanol-preferring: KYT87_13865, adhP.
trans-3-Chloroallyl aldehyde <=> trans-3-Chloroacrylic acid. trans-3-Chloroallyl aldehyde + H2O <=> trans-3-Chloroacrylic acid + 2 H+ (R05237, EC 1.2.1.3). Catalysed by aldehyde dehydrogenase (NAD+): KYT87_10625, KYT87_25720.
cis-3-Chloro-2-propene-1-ol <=> cis-3-Chloroallyl aldehyde. cis-3-Chloro-2-propene-1-ol + NAD+ <=> cis-3-Chloroallyl aldehyde + NADH + H+ (R05234, EC 1.1.1.1). Catalysed by S-(hydroxymethyl)glutathione dehydrogenase / alcohol dehydrogenase: KYT87_01380; alcohol dehydrogenase, propanol-preferring: KYT87_13865, adhP.
cis-3-Chloroallyl aldehyde <=> cis-3-Chloroacrylic acid. cis-3-Chloroallyl aldehyde + H2O <=> cis-3-Chloroacrylic acid + 2 H+ (R05238, EC 1.2.1.3). Catalysed by aldehyde dehydrogenase (NAD+): KYT87_10625, KYT87_25720.
2-Aminophenol <=> 2-Aminomuconate semialdehyde. 2-Aminophenol + Oxygen <=> 2-Aminomuconate semialdehyde (R05405, EC 1.13.11.74). Catalysed by 2-aminophenol/2-amino-5-chlorophenol 1,6-dioxygenase subunit alpha: KYT87_24635; 2-aminophenol/2-amino-5-chlorophenol 1,6-dioxygenase subunit beta: KYT87_24640.
Fluorene <=> Fluoren-9-ol. Fluorene + Oxygen + NADH + H+ <=> Fluoren-9-ol + NAD+ + H2O (R05422, EC 1.14.12.12, 1.14.12.-). Catalysed by naphthalene 1,2-dioxygenase ferredoxin component: KYT87_04190.
Fluorene <=> (+)-(3S,4R)-cis-3,4-Dihydroxy-3,4-dihydrofluorene. Fluorene + Oxygen + NADH + H+ <=> (+)-(3S,4R)-cis-3,4-Dihydroxy-3,4-dihydrofluorene + NAD+ (R05423, EC 1.14.12.12). Catalysed by naphthalene 1,2-dioxygenase ferredoxin component: KYT87_04190.
Ethylbenzene <=> Styrene. Ethylbenzene <=> Styrene + 2 H+ (R05424, EC 1.14.12.12). Catalysed by naphthalene 1,2-dioxygenase ferredoxin component: KYT87_04190.
Phenylacetaldehyde <=> Phenylacetic acid. Phenylacetaldehyde + NAD+ + H2O <=> Phenylacetic acid + NADH + H+ (R02536, EC 1.2.1.39). Catalysed by phenylacetaldehyde dehydrogenase: KYT87_08855.
Ethylbenzene <=> (S)-1-Phenylethanol. Ethylbenzene + Oxygen + NADH + H+ <=> (S)-1-Phenylethanol + NAD+ + H2O (R05425, EC 1.14.12.12). Catalysed by naphthalene 1,2-dioxygenase ferredoxin component: KYT87_04190.
Acetophenone <=> 2-Hydroxyacetophenone. 2 Acetophenone + Oxygen <=> 2 2-Hydroxyacetophenone (R05427, EC 1.14.12.12). Catalysed by naphthalene 1,2-dioxygenase ferredoxin component: KYT87_04190.
Benzoylacetyl-CoA <=> Benzoyl-CoA. Benzoylacetyl-CoA + CoA <=> Benzoyl-CoA + Acetyl-CoA (R05506, EC 2.3.1.16). Catalysed by acetyl-CoA acyltransferase: KYT87_12430, KYT87_16685, KYT87_18965, KYT87_27270.
(S)-1-Phenylethanol <=> Acetophenone. (S)-1-Phenylethanol + Oxygen + NADH + H+ <=> Acetophenone + NAD+ + 2 H2O (R05426, EC 1.14.12.12). Catalysed by naphthalene 1,2-dioxygenase ferredoxin component: KYT87_04190.
3-(3-Hydroxyphenyl)propanoic acid <=> 3-(2,3-Dihydroxyphenyl)propanoate. 3-(3-Hydroxyphenyl)propanoic acid + Oxygen + NADH + H+ <=> 3-(2,3-Dihydroxyphenyl)propanoate + H2O + NAD+ (R06786, EC 1.14.13.127). Catalysed by 3-(3-hydroxy-phenyl)propionate hydroxylase: KYT87_03830, KYT87_25160.
Phenylpropanoate <=> cis-3-(Carboxy-ethyl)-3,5-cyclo-hexadiene-1,2-diol. Phenylpropanoate + Oxygen + NADH + H+ <=> cis-3-(Carboxy-ethyl)-3,5-cyclo-hexadiene-1,2-diol + NAD+ (R06782, EC 1.14.12.19). Catalysed by 3-phenylpropionate/trans-cinnamate dioxygenase ferredoxin reductase component: KYT87_14415.
4-Chlorocatechol <=> 3-Chloro-cis,cis-muconate. 4-Chlorocatechol + Oxygen <=> 3-Chloro-cis,cis-muconate (R04258, EC 1.13.11.1). Catalysed by catechol 1,2-dioxygenase: catA.
cis-2-Chloro-4-carboxymethylenebut-2-en-1,4-olide <=> 2-Chloromaleylacetate. cis-2-Chloro-4-carboxymethylenebut-2-en-1,4-olide + H2O <=> 2-Chloromaleylacetate (R05511, EC 3.1.1.45). Catalysed by carboxymethylenebutenolidase: KYT87_02455, KYT87_07705, KYT87_23090.
trans-4-Carboxymethylenebut-2-en-4-olide <=> 2-Maleylacetate. trans-4-Carboxymethylenebut-2-en-4-olide + H2O <=> 2-Maleylacetate (R06838, EC 3.1.1.45). Catalysed by carboxymethylenebutenolidase: KYT87_02455, KYT87_07705, KYT87_23090.
1-Carboxybiuret <=> Urea-1,3-dicarboxylate. 1-Carboxybiuret + H2O <=> Urea-1,3-dicarboxylate + Ammonia (R12333, EC 3.5.1.131). Catalysed by 1-carboxybiuret hydrolase: KYT87_19285.
Urea-1-carboxylate <=> CO2. Urea-1-carboxylate + H2O <=> 2 CO2 + 2 Ammonia (R00005, EC 3.5.1.54). Catalysed by allophanate hydrolase: atzF (KYT87_23280).
D-Mannonate <=> 2-Dehydro-3-deoxy-D-gluconate. D-Mannonate <=> 2-Dehydro-3-deoxy-D-gluconate + H2O (R05606, EC 4.2.1.8). Catalysed by mannonate dehydratase: KYT87_24840; mannonate dehydratase: KYT87_02230.
N-Cyclohexylformamide <=> Cyclohexyl isocyanide. N-Cyclohexylformamide <=> Cyclohexyl isocyanide + H2O (R05771, EC 4.2.1.103). Catalysed by cyclohexyl-isocyanide hydratase: KYT87_17645.
2,5-Dichloro-carboxymethylenebut-2-en-4-olide <=> 2,5-Dichloro-4-oxohex-2-enedioate. 2,5-Dichloro-carboxymethylenebut-2-en-4-olide + H2O <=> 2,5-Dichloro-4-oxohex-2-enedioate (R06835, EC 3.1.1.45). Catalysed by carboxymethylenebutenolidase: KYT87_02455, KYT87_07705, KYT87_23090.
1-Methylnaphthalene <=> cis-1,2-Dihydroxy-1,2-dihydro-8-methylnaphthalene. 1-Methylnaphthalene + Oxygen + NADH + H+ <=> cis-1,2-Dihydroxy-1,2-dihydro-8-methylnaphthalene + NAD+ (R06909, EC 1.14.12.12). Catalysed by naphthalene 1,2-dioxygenase ferredoxin component: KYT87_04190.
1-Hydroxymethylnaphthalene <=> 1-Naphthaldehyde. 1-Hydroxymethylnaphthalene + NAD+ <=> 1-Naphthaldehyde + NADH + H+ (R06917, EC 1.1.1.1). Catalysed by S-(hydroxymethyl)glutathione dehydrogenase / alcohol dehydrogenase: KYT87_01380; alcohol dehydrogenase, propanol-preferring: KYT87_13865, adhP.
(2-Naphthyl)methanol <=> 2-Naphthaldehyde. (2-Naphthyl)methanol + NAD+ <=> 2-Naphthaldehyde + NADH + H+ (R06927, EC 1.1.1.1). Catalysed by S-(hydroxymethyl)glutathione dehydrogenase / alcohol dehydrogenase: KYT87_01380; alcohol dehydrogenase, propanol-preferring: KYT87_13865, adhP.
(2-Naphthyl)methanol <=> cis-1,2-Dihydroxy-1,2-dihydro-7-hydroxymethylnaphthalene. (2-Naphthyl)methanol + Oxygen + NADH + H+ <=> cis-1,2-Dihydroxy-1,2-dihydro-7-hydroxymethylnaphthalene + NAD+ (R06930, EC 1.14.12.12). Catalysed by naphthalene 1,2-dioxygenase ferredoxin component: KYT87_04190.
2-Methylnaphthalene <=> cis-1,2-Dihydroxy-1,2-dihydro-7-methylnaphthalene. 2-Methylnaphthalene + Oxygen + NADH + H+ <=> cis-1,2-Dihydroxy-1,2-dihydro-7-methylnaphthalene + NAD+ (R06937, EC 1.14.12.12). Catalysed by naphthalene 1,2-dioxygenase ferredoxin component: KYT87_04190.
2-Phenylacetamide <=> Phenylacetic acid. 2-Phenylacetamide + H2O <=> Phenylacetic acid + Ammonia (R02540, EC 3.5.1.4). Catalysed by amidase: KYT87_00780, KYT87_08605, KYT87_12350, KYT87_20760, KYT87_24445, KYT87_24530.
Phenylacetonitrile <=> Phenylacetic acid. Phenylacetonitrile + 2 H2O <=> Phenylacetic acid + Ammonia (R07855, EC 3.5.5.1). Catalysed by nitrilase: KYT87_05680.
alpha-Oxo-benzeneacetic acid <=> Benzaldehyde. alpha-Oxo-benzeneacetic acid <=> Benzaldehyde + CO2 (R01764, EC 4.1.1.7). Catalysed by benzoylformate decarboxylase: mdlC.
Anthracene <=> Anthracene-cis-1,2-dihydrodiol. Anthracene + Oxygen + NADH + H+ <=> Anthracene-cis-1,2-dihydrodiol + NAD+ (R07704, EC 1.14.12.12). Catalysed by naphthalene 1,2-dioxygenase ferredoxin component: KYT87_04190.
Nitrobenzene <=> Catechol. Nitrobenzene + Oxygen + NADH + H+ <=> Catechol + Nitrite + NAD+ (R07706, EC 1.14.12.23). Catalysed by naphthalene 1,2-dioxygenase ferredoxin component: KYT87_04190.
Benzonitrile <=> Benzoate. Benzonitrile + 2 H2O <=> Benzoate + Ammonia (R05591, EC 3.5.5.1). Catalysed by nitrilase: KYT87_05680.
Benzamide <=> Benzoate. Benzamide + H2O <=> Benzoate + Ammonia (R05590, EC 3.5.1.4). Catalysed by amidase: KYT87_00780, KYT87_08605, KYT87_12350, KYT87_20760, KYT87_24445, KYT87_24530.
Trinitrotoluene <=> 4-Hydroxylamino-2,6-dinitrotoluene. Trinitrotoluene + 2 NADPH + 2 H+ <=> 4-Hydroxylamino-2,6-dinitrotoluene + 2 NADP+ + H2O (R08014, EC 1.-.-.-). Catalysed by N-ethylmaleimide reductase: KYT87_12240.
Trinitrotoluene <=> 4-Hydroxylamino-2,6-dinitrotoluene. Trinitrotoluene + 2 NADH + 2 H+ <=> 4-Hydroxylamino-2,6-dinitrotoluene + 2 NAD+ + H2O (R08017, EC 1.-.-.-). Catalysed by N-ethylmaleimide reductase: KYT87_12240.
Trinitrotoluene <=> 2-Hydroxylamino-4,6-dinitrotoluene. Trinitrotoluene + 2 NADH + 2 H+ <=> 2-Hydroxylamino-4,6-dinitrotoluene + 2 NAD+ + H2O (R08042, EC 1.-.-.-). Catalysed by N-ethylmaleimide reductase: KYT87_12240.
3-Fluorocatechol <=> 2-Fluoro-cis,cis-muconate. 3-Fluorocatechol + Oxygen <=> 2-Fluoro-cis,cis-muconate (R08114, EC 1.13.11.1). Catalysed by catechol 1,2-dioxygenase: catA.
5-Fluoromuconolactone <=> 2-Maleylacetate. 5-Fluoromuconolactone + H2O <=> 2-Maleylacetate + Hydrofluoric acid (R08120, EC 3.1.1.45). Catalysed by carboxymethylenebutenolidase: KYT87_02455, KYT87_07705, KYT87_23090.
4-Fluorocatechol <=> 3-Fluoro-cis,cis-muconate. 4-Fluorocatechol + Oxygen <=> 3-Fluoro-cis,cis-muconate (R08115, EC 1.13.11.1). Catalysed by catechol 1,2-dioxygenase: catA.
3-Fluoro-cis,cis-muconate <=> 4-Fluoromuconolactone (R08116, EC 5.5.1.1). Catalysed by muconate cycloisomerase: KYT87_16040.
4-Fluoromuconolactone <=> 2-Maleylacetate. 4-Fluoromuconolactone + H2O <=> 2-Maleylacetate + Hydrofluoric acid (R08121, EC 3.1.1.45). Catalysed by carboxymethylenebutenolidase: KYT87_02455, KYT87_07705, KYT87_23090.
3-Fluorocyclohexadiene-cis,cis-1,2-diol-1-carboxylate <=> 3-Fluorocatechol. 3-Fluorocyclohexadiene-cis,cis-1,2-diol-1-carboxylate + NAD+ <=> 3-Fluorocatechol + NADH + CO2 + H+ (R08111, EC 1.3.1.25). Catalysed by dihydroxycyclohexadiene carboxylate dehydrogenase: KYT87_16025.
5-Fluorocyclohexadiene-cis,cis-1,2-diol-1-carboxylate <=> 4-Fluorocatechol. 5-Fluorocyclohexadiene-cis,cis-1,2-diol-1-carboxylate + NAD+ <=> 4-Fluorocatechol + NADH + CO2 + H+ (R08112, EC 1.3.1.25). Catalysed by dihydroxycyclohexadiene carboxylate dehydrogenase: KYT87_16025.
4-Fluorocyclohexadiene-cis,cis-1,2-diol-1-carboxylate <=> 4-Fluorocatechol. 4-Fluorocyclohexadiene-cis,cis-1,2-diol-1-carboxylate + NAD+ <=> 4-Fluorocatechol + NADH + CO2 + H+ (R08113, EC 1.3.1.25). Catalysed by dihydroxycyclohexadiene carboxylate dehydrogenase: KYT87_16025.
2-Dehydro-3-deoxy-L-fuconate <=> 2,4-Diketo-3-deoxy-L-fuconate. 2-Dehydro-3-deoxy-L-fuconate + NAD+ <=> 2,4-Diketo-3-deoxy-L-fuconate + NADH + H+ (R10690, EC 1.1.1.434). Catalysed by 2-dehydro-3-deoxy-L-fuconate 4-dehydrogenase: KYT87_24920.
Tetrachlorocatechol <=> Tetrachloro-cis,cis-muconate. Tetrachlorocatechol + Oxygen <=> Tetrachloro-cis,cis-muconate (R09134, EC 1.13.11.1). Catalysed by catechol 1,2-dioxygenase: catA.
2,3,5-Trichlorodienelactone <=> 2,3,5-Trichloromaleylacetate. 2,3,5-Trichlorodienelactone + H2O <=> 2,3,5-Trichloromaleylacetate (R09136, EC 3.1.1.45). Catalysed by carboxymethylenebutenolidase: KYT87_02455, KYT87_07705, KYT87_23090.
Benzo[a]pyrene <=> Benzo[a]pyrene-cis-9,10-dihydrodiol. Benzo[a]pyrene + Oxygen + NADH + H+ <=> Benzo[a]pyrene-cis-9,10-dihydrodiol + NAD+ (R09159, EC 1.14.12.12). Catalysed by naphthalene 1,2-dioxygenase ferredoxin component: KYT87_04190.
3-Chloro-2-methyldienelactone <=> 3-Chloro-2-methylmaleylacetate. 3-Chloro-2-methyldienelactone + H2O <=> 3-Chloro-2-methylmaleylacetate (R09220, EC 3.1.1.45). Catalysed by carboxymethylenebutenolidase: KYT87_02455, KYT87_07705, KYT87_23090.
2-Chloro-5-methyl-cis-dienelactone <=> 2-Chloro-5-methylmaleylacetate. 2-Chloro-5-methyl-cis-dienelactone + H2O <=> 2-Chloro-5-methylmaleylacetate (R09222, EC 3.1.1.45). Catalysed by carboxymethylenebutenolidase: KYT87_02455, KYT87_07705, KYT87_23090.
2,4-Dinitrotoluene <=> 4-Methyl-5-nitrocatechol. 2,4-Dinitrotoluene + NADH + Oxygen + H+ <=> 4-Methyl-5-nitrocatechol + NAD+ + Nitrite (R09233, EC 1.14.12.24). Catalysed by naphthalene 1,2-dioxygenase ferredoxin component: KYT87_04190.
Ethanol <=> Acetaldehyde. Ethanol + Ubiquinone <=> Acetaldehyde + Ubiquinol (R09479, EC 1.1.5.5). Catalysed by alcohol dehydrogenase (quinone), cytochrome c subunit: KYT87_12320.
Methanesulfonic acid <=> Sulfite. Methanesulfonic acid + Reduced FMN + Oxygen <=> FMN + Sulfite + H2O + Formaldehyde (R10206, EC 1.14.14.34, 1.14.14.5). Catalysed by FMN reductase: msuE (KYT87_12175).
2-Aminoethylphosphonate <=> Phosphonoacetaldehyde. 2-Aminoethylphosphonate + Oxygen + H2O <=> Phosphonoacetaldehyde + Ammonia + Hydrogen peroxide (R13389, EC 1.5.3.27). Catalysed by 2-(methylaminoethyl)phosphonate oxidase: KYT87_07765.
3,24-Dioxocholest-4-en-26-oyl-CoA <=> 3-Oxochol-4-en-24-oyl-CoA. 3,24-Dioxocholest-4-en-26-oyl-CoA + CoA <=> 3-Oxochol-4-en-24-oyl-CoA + Propanoyl-CoA (R13467, EC 2.3.1.16). Catalysed by acetyl-CoA acyltransferase: KYT87_12430, KYT87_16685, KYT87_18965, KYT87_27270.
3,22-Dioxochol-4-en-24-oyl-CoA <=> 3-Oxopregnene-20-carboxyl-CoA. 3,22-Dioxochol-4-en-24-oyl-CoA + CoA <=> 3-Oxopregnene-20-carboxyl-CoA + Acetyl-CoA (R13471, EC 2.3.1.16). Catalysed by acetyl-CoA acyltransferase: KYT87_12430, KYT87_16685, KYT87_18965, KYT87_27270.
3-[(3aS,4S,5R,7aS)-5-Hydroxy-7a-methyl-1-oxooctahydro-1H-inden-4-yl]-3-oxopropanoyl-CoA <=> (3aS,4S,5R,7aS)-5-Hydroxy-7a-methyl-1-oxooctahydro-1H-indene-4-carboxyl-CoA + Acetyl-CoA. 3-[(3aS,4S,5R,7aS)-5-Hydroxy-7a-methyl-1-oxooctahydro-1H-inden-4-yl]-3-oxopropanoyl-CoA + CoA <=> (3aS,4S,5R,7aS)-5-Hydroxy-7a-methyl-1-oxooctahydro-1H-indene-4-carboxyl-CoA + Acetyl-CoA (R13479, EC 2.3.1.16). Catalysed by acetyl-CoA acyltransferase: KYT87_12430, KYT87_16685, KYT87_18965, KYT87_27270.
9-Carboxy-6-methyl-3,7-dioxononanoyl-CoA <=> 7-Carboxy-4-methyl-5-oxoheptanoyl-CoA. 9-Carboxy-6-methyl-3,7-dioxononanoyl-CoA + CoA <=> 7-Carboxy-4-methyl-5-oxoheptanoyl-CoA + Acetyl-CoA (R13483, EC 2.3.1.16). Catalysed by acetyl-CoA acyltransferase: KYT87_12430, KYT87_16685, KYT87_18965, KYT87_27270.
Guanidine <=> Carboxyguanidine. ATP + Guanidine + HCO3- <=> ADP + Orthophosphate + Carboxyguanidine (R13626, EC 6.3.4.26). Catalysed by urea/guanidine carboxylase: uca (KYT87_23275).

Other genes on the map:
KYT87_20630: CoA transferase [K01796; EC 5.1.99.4]
fdx (KYT87_12100): (GenBank) ISC system 2Fe-2S type ferredoxin [K04755]
fdx (KYT87_16755): (GenBank) ISC system 2Fe-2S type ferredoxin [K04755]
KYT87_18545: enoyl-CoA hydratase [K28232; EC 4.2.1.-]

Modules complete in this genome:
Ectoine biosynthesis, aspartate => ectoine (M00033)
Pentose phosphate pathway, non-oxidative phase, fructose-6P => ribose-5P (M00007)
Dissimilatory nitrate reduction, nitrate => ammonia (M00530)
Catechol ortho-cleavage, catechol => 3-oxoadipate (M00568)
Phosphate acetyltransferase-acetate kinase pathway, acetyl-CoA => acetate (M00579)
CAM (Crassulacean acid metabolism), dark (M00168)
Methylcitrate cycle (M00982)
